Nitrogen cycle - Agrobacterium sp. 13-2099-1-2
KEGG pathway agrz01310
Organism: Agrobacterium sp. 13-2099-1-2 (Prokaryotes > Bacteria > Alphaproteobacteria > Agrobacterium)
The steps and any description are KEGG's general ones. This genome's genes are matched to them by orthology.
Class: Pathway map

Assimilatory nitrate reduction, nitrate => ammonia (module M00531, complete in this genome)
Step 1: Nitrate => Nitrite. Nitrite + Acceptor + H2O <=> Nitrate + Reduced acceptor (R00798, EC 1.7.99.-). Catalysed by assimilatory nitrate reductase catalytic subunit: A6U84_18095.
Step 2: Nitrite => Ammonia. Ammonia + 3 NAD+ + 2 H2O <=> Nitrite + 3 NADH + 3 H+ (R00787, EC 1.7.1.4). Catalysed by nitrite reductase [NAD(P)H] small subunit: nirD (A6U84_18100); nitrite reductase [NAD(P)H] large subunit: nirB (A6U84_18105). Alternatively: Ammonia + 3 NADP+ + 2 H2O <=> Nitrite + 3 NADPH + 3 H+ (R00789, EC 1.7.1.4). Catalysed by nitrite reductase [NAD(P)H] small subunit: nirD; nitrite reductase [NAD(P)H] large subunit: nirB.

Modules complete in this genome
Assimilatory nitrate reduction, nitrate => ammonia (M00531)
